A KEGG organism pathway
Organism: Sulfurospirillum diekertiae ACSTCE (Prokaryotes > Bacteria > Campylobacterota > Sulfurospirillum)
The steps and any description are KEGG's general ones. This genome's genes are matched to them by orthology.
Only part of this genome's gene assignments is listed here.

## Genes
- xth (FA592_02025): exodeoxyribonuclease III [K01142; EC 3.1.11.2]
- nfo (FA592_07920): deoxyribonuclease IV [K01151; EC 3.1.21.2]
- ligA (FA592_01175): DNA ligase (NAD+) [K01972; EC 6.5.1.2]
- mutY (FA592_07245): A/G-specific adenine glycosylase [K03575; EC 3.2.2.31]
- recJ (FA592_07465): single-stranded-DNA-specific exonuclease [K07462; EC 3.1.-.-]
- nth (FA592_01030): endonuclease III [K10773; EC 3.2.2.-, 4.2.99.18]

The pathway described above: Base excision repair - Sulfurospirillum diekertiae ACSTCE
KEGG pathway sult03410
Class: Genetic Information Processing > Replication and repair

Base excision repair (BER) is the predominant DNA damage repair pathway for the processing of small base lesions, derived from oxidation and alkylation damages. BER is normally defined as DNA repair initiated by lesion-specific DNA glycosylases and completed by either of the two sub-pathways: short-patch BER where only one nucleotide is replaced and long-patch BER where 2-13 nucleotides are replaced. Each sub-pathway of BER relies on the formation of protein complexes that assemble at the site of the DNA lesion and facilitate repair in a coordinated fashion. This process of complex formation appears to provide an increase in specificity and efficiency to the BER pathway, thereby facilitating the maintenance of genome integrity by preventing the accumulation of highly toxic repair intermediates.
